# Cardiolipin Biosynthesis CL(a-13:0/i-16:0/18:2(9Z,11Z)/a-15:0) (SMP0046547, PW047453)

Organism: Homo sapiens
Category: Disease

## Reactions
1. NADH + Dihydroxyacetone phosphate + Hydrogen Ion => NAD + Glycerol 3-phosphate; enzyme: Glycerol-3-phosphate dehydrogenase [NAD(+)], cytoplasmic (GPD1)
2. Anteisotridecanoyl-CoA + Glycerol 3-phosphate => Coenzyme A + LPA(a-13:0/0:0); enzyme: Glycerol-3-phosphate acyltransferase 1, mitochondrial (GPAM)
3. Isohexadecanoyl-CoA + LPA(a-13:0/0:0) => Coenzyme A + PA(a-13:0/i-16:0); enzyme: 1-acyl-sn-glycerol-3-phosphate acyltransferase epsilon (AGPAT5)
4. Cytidine triphosphate + PA(a-13:0/i-16:0) => CDP-DG(a-13:0/i-16:0) + Pyrophosphate; enzyme: Phosphatidate cytidylyltransferase 2 (CDS2); EC 2.7.7.41
5. CDP-DG(a-13:0/i-16:0) + Glycerol 3-phosphate => Cytidine monophosphate + PGP(a-13:0/i-16:0); enzyme: CDP-diacylglycerol--glycerol-3-phosphate 3-phosphatidyltransferase, mitochondrial (PGS1); EC 2.7.8.5
6. Water + PGP(a-13:0/i-16:0) => Phosphate + PG(a-13:0/i-16:0); enzyme: Phosphatidylglycerophosphatase and protein-tyrosine phosphatase 1 (PTPMT1)
7. CDP-DG(18:2(9Z,11Z)/a-15:0) + PG(a-13:0/i-16:0) => Cytidine monophosphate + CL(a-13:0/i-16:0/18:2(9Z,11Z)/a-15:0); enzyme: Cardiolipin synthase (CRLS1)

## Linked pathways
Glycolysis via Dihydroxyacetone phosphate

## Proteins
Phosphatidate cytidylyltransferase 2 (CDS2, O95674); Cardiolipin synthase (CRLS1, Q9UJA2); CDP-diacylglycerol--glycerol-3-phosphate 3-phosphatidyltransferase, mitochondrial (PGS1, Q32NB8); Glycerol-3-phosphate acyltransferase 1, mitochondrial (GPAM, Q9HCL2); Glycerol-3-phosphate dehydrogenase [NAD(+)], cytoplasmic (GPD1, P21695); Phosphatidylglycerophosphatase and protein-tyrosine phosphatase 1 (PTPMT1, Q8WUK0); 1-acyl-sn-glycerol-3-phosphate acyltransferase epsilon (AGPAT5, Q9NUQ2)

## Metabolites
Anteisotridecanoyl-CoA; CDP-DG(18:2(9Z,11Z)/a-15:0); CDP-DG(a-13:0/i-16:0); CL(a-13:0/i-16:0/18:2(9Z,11Z)/a-15:0); Coenzyme A; Cytidine monophosphate; Cytidine triphosphate; Dihydroxyacetone phosphate; Glycerol 3-phosphate; Hydrogen Ion; Isohexadecanoyl-CoA; LPA(a-13:0/0:0); NAD; NADH; PA(a-13:0/i-16:0); PG(a-13:0/i-16:0); PGP(a-13:0/i-16:0); Phosphate; Pyrophosphate; Water

## Description
Cardiolipin (CL) is an important component of the inner mitochondrial membrane where it constitutes about 20% of the total lipid composition. It is essential for the optimal function of numerous enzymes that are involved in mitochondrial energy metabolism. (Wikipedia) Cardiolipin biosynthesis occurs mainly in the mitochondria, but there also exists an alternative synthesis route for CDP-diacylglycerol that takes place in the endoplasmic reticulum. This second route may supplement this pathway. All membrane-localized enzymes are coloured dark green in the image. First, dihydroxyacetone phosphate (or glycerone phosphate) from glycolysis is used by the cytosolic enzyme glycerol-3-phosphate dehydrogenase [NAD(+)] to synthesize sn-glycerol 3-phosphate. Second, the mitochondrial outer membrane enzyme glycerol-3-phosphate acyltransferase esterifies an acyl-group to the sn-1 position of sn-glycerol 3-phosphate to form 1-acyl-sn-glycerol 3-phosphate (lysophosphatidic acid or LPA). Third, the enzyme 1-acyl-sn-glycerol-3-phosphate acyltransferase converts LPA into phosphatidic acid (PA or 1,2-diacyl-sn-glycerol 3-phosphate) by esterifying an acyl-group to the sn-2 position of the glycerol backbone. PA is then transferred to the inner mitochondrial membrane to continue cardiolipin synthesis. Fourth, magnesium-dependent phosphatidate cytidylyltransferase catalyzes the conversion of PA into CDP-diacylglycerol. Fifth, CDP-diacylglycerol--glycerol-3-phosphate 3-phosphatidyltransferase synthesizes phosphatidylglycerophosphate (PGP). Sixth, phosphatidylglycerophosphatase and protein-tyrosine phosphatase dephosphorylates PGP to form phosphatidylglycerol (PG). Last, cardiolipin synthase catalyzes the synthesis of cardiolipin by transferring a phosphatidyl group from a second CDP-diacylglycerol to PG. It requires a divalent metal cation cofactor. Newly synthesized cardiolipins undergo remodeling, a process carried out by the enzyme tafazzin. A mutated tafazzin gene disrupts this post-synthetic remodeling and causes Barth syndrome (BTHS), an X-linked human disease (PMID: 16973164). BTHS patients seem to lack acyl specificity and consequently, many potential cardiolipin species can exist (PMID: 16226238).

## References
PMID 16678169, PMID 21173190, PMID 22409430, PMID 18238778, PMID 16460752, PMID 24549054, PMID 7772607, PMID 14702039, PMID 17974005